Urea cycle in Helicobacter pylori GAM249T
Subsystem of AGORA2 Helicobacter pylori GAM249T, a genome-scale metabolic model of Helicobacter pylori GAM249T, version 2.01. It holds 5 reactions and 8 genes.
Reactions are grouped by the subsystem they have in other AGORA2 strains.

- L-arginine + H2O → Ornithine + Urea in the cytoplasm. Arginase (EC 3.5.3.1), encoded by WP_025454562.1 or HMPREF1410_RS05175. Rhea 20572; KEGG R00551; MetaNetX MNXR95945.
- L-arginine + Glycine ⇌ guanidinoacetic acid + Ornithine in the cytoplasm. Glycine Amidinotransferase, Cytosolic (EC 2.1.4.1), encoded by HMPREF1410_RS06815 or WP_001948602.1. MetaNetX MNXR100312.
- H+ + Ornithine → CO2 + Putrescine in the cytoplasm. Ornithine Decarboxylase (EC 4.1.1.17), encoded by WP_001948873.1 or HMPREF1410_RS08750. Rhea 22967; KEGG R00670; MetaNetX MNXR102209.
- S-Adenosylmethioninamine + Putrescine → 5-Methylthioadenosine + H+ + Spermidine in the cytoplasm. Spermidine Synthase (EC 2.5.1.16), encoded by HMPREF1410_RS07170 or WP_001948651.1. KEGG R01920; MetaNetX MNXR95860.
- L-Glutamate 5-semialdehyde → 1-Pyrroline-5-carboxylate + H2O + H+ in the cytoplasm. L-Glutamate 5-Semialdehyde Dehydratase (Spontaneous), no gene assigned. Rhea 28237; KEGG R03314; MetaNetX MNXR99897.

Genes: WP_025454562.1, HMPREF1410_RS05175, HMPREF1410_RS06815, WP_001948602.1, WP_001948873.1, HMPREF1410_RS08750, HMPREF1410_RS07170, WP_001948651.1